Pathway: Mismatch repair - Streptococcus iniae ISET0901
KEGG pathway siq03430
Organism: Streptococcus iniae ISET0901 (Prokaryotes > Bacteria > Bacilli > Streptococcus)
Derived from the reference map by orthology, which does not show that the pathway is active here.
Class: Genetic Information Processing > Replication and repair

DNA mismatch repair (MMR) is a highly conserved biological pathway that plays a key role in maintaining genomic stability. MMR corrects DNA mismatches generated during DNA replication, thereby preventing mutations from becoming permanent in dividing cells. MMR also suppresses homologous recombination and was recently shown to play a role in DNA damage signaling. Defects in MMR are associated with genome-wide instability, predisposition to certain types of cancer including HNPCC, resistance to certain chemotherapeutic agents, and abnormalities in meiosis and sterility in mammalian systems. The Escherichia coli MMR pathway has been extensively studied and is well characterized. In E. coli, the mismatch-activated MutS-MutL-ATP complex licenses MutH to incise the nearest unmethylated GATC sequence. UvrD and an exonuclease generate a gap. This gap is filled by pol III and DNA ligase. The GATC sites are then methylated by Dam. Several human MMR proteins have been identified based on their homology to E. coli MMR proteins. These include human homologs of MutS and MutL. Although E. coli MutS and MutL proteins are homodimers, human MutS and MutL homologs are heterodimers. The role of hemimethylated dGATC sites as a signal for strand discrimination is not conserved from E. coli to human. Human MMR is presumed to be nick-directed in vivo, and is thought to discriminate daughter and template strands using a strand-specific nick.

Genes
* DQ08_09950: DNA mismatch repair protein MutS [K03555]
* DQ08_08580: DNA mismatch repair protein MutS [K07456]
* DQ08_09945: DNA mismatch repair protein MutL [K03572]
* DQ08_04315: ATP-dependent DNA helicase PcrA [K03657; EC 5.6.2.4]
* DQ08_02810: exodeoxyribonuclease VII large subunit [K03601; EC 3.1.11.6]
* DQ08_02815: exodeoxyribonuclease VII small subunit [K03602; EC 3.1.11.6]
* DQ08_03640: single-stranded DNA exonuclease [K07462; EC 3.1.-.-]
* DQ08_00825: single-stranded DNA-binding protein [K03111]
* DQ08_08550: single-stranded DNA-binding protein [K03111]
* dnaE (DQ08_04230): DNA polymerase III DnaE [K02337; EC 2.7.7.7]
* polC (DQ08_01470): DNA polymerase III PolC [K03763; EC 2.7.7.7]
* DQ08_00010: DNA polymerase III subunit beta [K02338; EC 2.7.7.7]
* DQ08_03175: DNA polymerase III subunits gamma and tau [K02343; EC 2.7.7.7]
* DQ08_02995: DNA polymerase III subunit delta [K02340; EC 2.7.7.7]
* DQ08_07170: DNA polymerase III subunit delta' [K02341; EC 2.7.7.7]
* DQ08_08905: DNA polymerase III subunit epsilon [K02342; EC 2.7.7.7]
* ligA (DQ08_05900): NAD-dependent DNA ligase LigA [K01972; EC 6.5.1.2]
* DQ08_02455: DNA methyltransferase [K06223; EC 2.1.1.72]
